Reactions with no subsystem in Escherichia coli (genome 562.16323) (part 2 of 4)
Subsystem of BiGGr 562_16323, a genome-scale metabolic model of Escherichia coli (genome 562.16323). It holds 579 reactions and 252 genes.

- sn-glycerol 3-phosphate(2-) + Octadecanoyl-phosphate (n-C18:0) → 1-stearoyl-sn-glycero-3-phosphate(2-) + hydron + phosphate in the cytosol. Acyl-phosphate:glycerol-3-phosphate acyltransferase (C18:0), encoded by BPCIENNM_00844.
- hydron + NADPH(4-) + Trans-octadec-2-enoyl-[acyl-carrier protein] → NADP(3-) + Octadecanoyl-ACP (n-C18:0ACP) in the cytosol. Enoyl-[acyl-carrier-protein] reductase (NADPH) (n-C18:0), encoded by BPCIENNM_02904.
- 3-Oxohexadecanoyl-[acyl-carrier protein] + hydron + NADPH(4-) ⇌ R-3-hydroxypalmitoyl-[acyl-carrier protein] + NADP(3-) in the cytosol. 3-oxoacyl-[acyl-carrier-protein] reductase (n-C16:0), encoded by BPCIENNM_03140.
- R-3-hydroxypalmitoyl-[acyl-carrier protein] → H2O + Trans-Hexadec-2-enoyl-[acyl-carrier protein] in the cytosol. 3-hydroxyacyl-[acyl-carrier-protein] dehydratase (n-C16:0), encoded by BPCIENNM_03332 or BPCIENNM_04188.
- hydron + NADPH(4-) + Trans-Hexadec-2-enoyl-[acyl-carrier protein] → NADP(3-) + Palmitoyl-ACP (n-C16:0ACP) in the cytosol. Enoyl-[acyl-carrier-protein] reductase (NADPH) (n-C16:0), encoded by BPCIENNM_02904.
- hydron + Malonyl-[acyl-carrier protein] + Palmitoyl-ACP (n-C16:0ACP) → 3-Oxooctadecanoyl-[acyl-carrier protein] + Acyl carrier protein + CO2 in the cytosol. 3-oxoacyl-[acyl-carrier-protein] synthase (n-C18:0), encoded by BPCIENNM_03138 or BPCIENNM_01678.
- 3-Oxooctadecanoyl-[acyl-carrier protein] + hydron + NADPH(4-) ⇌ (R)-3-Hydroxyoctadecanoyl-[acyl-carrier protein] + NADP(3-) in the cytosol. 3-oxoacyl-[acyl-carrier-protein] reductase (n-C18:0), encoded by BPCIENNM_03140.
- (R)-3-Hydroxyoctadecanoyl-[acyl-carrier protein] → H2O + Trans-octadec-2-enoyl-[acyl-carrier protein] in the cytosol. 3-hydroxyacyl-[acyl-carrier-protein] dehydratase (n-C18:0), encoded by BPCIENNM_03332 or BPCIENNM_04188.
- 0.000223 (6R)-10-formyltetrahydrofolate(2-) [cytosol] + 2.6e-05 di-mu-sulfido-diiron(2+) [cytosol] + 0.000223 3-(all-trans-octaprenyl)benzene-1,2-diol [cytosol] + 0.00026 tetra-mu3-sulfido-tetrairon(2+) [cytosol] + 0.513689 L-alanine [cytosol] + 0.000223 (S)-S-adenosyl-L-methionine [cytosol] + 0.295792 L-argininium(1+) [cytosol] + 0.241055 L-asparagine [cytosol] + 0.241055 L-aspartate(1-) [cytosol] + 75.5522 ATP(4-) [cytosol] + 2e-06 biotinate [cytosol] + 0.005205 calcium(2+) [cytosol] + 0.005205 chloride [cytosol] + 0.000576 coenzyme A(4-) [cytosol] + 2.5e-05 cobalt(2+) [cytosol] + 0.133508 CTP(4-) [cytosol] + 0.000709 copper(2+) [cytosol] + 0.09158 L-cysteine zwitterion [cytosol] + 0.026166 dATP(4-) [cytosol] + 0.027017 dCTP(4-) [cytosol] + 0.027017 dGTP(4-) [cytosol] + 0.026166 dTTP(4-) [cytosol] + 0.000223 FAD [cytosol] + 0.006715 iron(2+) [cytosol] + 0.007808 iron(3+) [cytosol] + 0.26316 L-glutamine [cytosol] + 0.26316 L-glutamate(1-) [cytosol] + 0.612638 glycine [cytosol] + 0.215096 GTP(4-) [cytosol] + 70.0288 H2O [cytosol] + 0.094738 L-histidine zwitterion [cytosol] + 0.290529 L-isoleucine zwitterion [cytosol] + 0.195193 potassium(1+) [cytosol] + 0.019456 (KDO)2-lipid IVA(6-) [extracellular space] + 0.450531 L-leucine zwitterion [cytosol] + 0.343161 L-lysinium(1+) [cytosol] + 0.153686 L-methionine [cytosol] + 0.008675 magnesium(2+) [cytosol] + 0.000223 (6R)-5,10-methylenetetrahydrofolate(2-) [cytosol] + 0.000691 manganese(2+) [cytosol] + 7e-06 molybdate [cytosol] + 0.013894 Two disacharide linked murein units, pentapeptide crosslinked tetrapeptide (A2pm->D-ala) (middle of chain) [periplasm] + 0.001831 NAD(1-) [cytosol] + 0.000447 NADP(3-) [cytosol] + 0.013013 ammonium [cytosol] + 0.000323 nickel(2+) [cytosol] + 0.063814 1,2-dihexadecanoyl-sn-glycero-3-phosphoethanolamine zwitterion [periplasm] + 0.075214 Phosphatidylethanolamine (dihexadec-9enoyl, n-C16:1) [periplasm] + 0.185265 L-phenylalanine zwitterion [cytosol] + 0.000223 ferroheme b(2-) [cytosol] + 0.221055 L-proline [cytosol] + 0.000223 pyridoxal 5'-phosphate(2-) [cytosol] + 0.000223 riboflavin [cytosol] + 0.215792 L-serine [cytosol] + 0.000223 siroheme(8-) [cytosol] + 0.004338 sulfate [cytosol] + 9.8e-05 succinyl-CoA(5-) [cytosol] + 0.000223 (6S)-5,6,7,8-tetrahydrofolate(2-) [cytosol] + 0.000223 thiamine(1+) diphosphate(3-) [cytosol] + 0.253687 L-threonine zwitterion [cytosol] + 0.056843 L-tryptophan zwitterion [cytosol] + 0.137896 L-tyrosine [cytosol] + 5.5e-05 ditrans,polycis-undecaprenyl diphosphate(3-) [cytosol] + 0.144104 UTP(4-) [cytosol] + 0.423162 L-valine zwitterion [cytosol] + 0.000341 zinc(2+) [cytosol] → 75.3772 ADP(3-) [cytosol] + 75.3772 hydron [cytosol] + 75.3732 phosphate [cytosol] + 0.773903 diphosphate(3-) [cytosol]. Biomass reaction, no gene assigned.
- hydron + Phosphatidylserine (dihexadecanoyl, n-C16:0) → CO2 + 1,2-dihexadecanoyl-sn-glycero-3-phosphoethanolamine zwitterion in the cytosol. Phosphatidylserine decarboxylase (n-C16:0), encoded by BPCIENNM_04650.
- hydron + Phosphatidylserine (dihexadec-9-enoyl, n-C16:1) → CO2 + Phosphatidylethanolamine (dihexadec-9enoyl, n-C16:1) in the cytosol. Phosphatidylserine decarboxylase (n-C16:1), encoded by BPCIENNM_04650.
- 2 (S)-S-adenosyl-L-methionine + Phosphatidylethanolamine (dihexadec-9enoyl, n-C16:1) → 2 S-adenosyl-L-homocysteine zwitterion + Cyclopropane phosphatidylethanolamine (dihexadec-9,10-cyclo-anoyl, n-C16:0 cyclo) + 2 hydron in the cytosol. Cyclopropane fatty acid synthase (Phosphatidylethanolamine, n-C16:0), encoded by BPCIENNM_02501.
- hydron + Phosphatidylserine (dioctadecanoyl, n-C18:0) → CO2 + 1,2-distearoylphosphatidylethanolamine zwitterion in the cytosol. Phosphatidylserine decarboxylase (n-C18:0), encoded by BPCIENNM_04650.
- FAD + hydron + NADPH(4-) → FADH2(2-) + NADP(3-) in the cytosol. FAD reductase, encoded by BPCIENNM_01221 and BPCIENNM_01222.
- FADH2(2-) + 2 Fe-enterobactin → 2 enterobactin + FAD + 2 iron(2+) + 2 hydron in the cytosol. Fe-enterobactin reduction (Fe(III)-unloading), no gene assigned.
- ATP(4-) + FADH2(2-) + 2 iron(2+) + H2O + SufBCD scaffold complex + 2 SufSE with bound sulfur → ADP(3-) + FAD + 7 hydron + phosphate + SufBCD with bound [2Fe-2S] cluster + 2 SufSE sulfur acceptor complex in the cytosol. SUF [2Fe-2S] Synthesis, encoded by BPCIENNM_02482 and BPCIENNM_02479 and BPCIENNM_02481 and BPCIENNM_02480 and BPCIENNM_02483.
- 4 hydron + SufBCD with bound [2Fe-2S] cluster → di-mu-sulfido-diiron(2+) + SufBCD scaffold complex in the cytosol. SUF [2Fe-2S] Transfer, encoded by BPCIENNM_02480 and BPCIENNM_02481 and BPCIENNM_02478 and BPCIENNM_02479.
- di-mu-sulfido-diiron(2+) + (S)-S-adenosyl-L-methionine + (4R,5S)-dethiobiotin(1-) → [2Fe-1S] desulfurated iron-sulfur cluster + biotinate + 5'-deoxyadenosine + hydron + L-methionine in the cytosol. Biotin synthase, encoded by BPCIENNM_03563.
- [2Fe-1S] desulfurated iron-sulfur cluster + ATP(4-) + H2O + SufBCD scaffold complex + SufSE with bound sulfur → ADP(3-) + 5 hydron + phosphate + SufBCD with bound [2Fe-2S] cluster + SufSE sulfur acceptor complex in the cytosol. SUF [2Fe-2S] regeneration, encoded by BPCIENNM_02482 and BPCIENNM_02483 and BPCIENNM_02480 and BPCIENNM_02481 and BPCIENNM_02479.
- ATP(4-) + FADH2(2-) + 2 iron(2+) + H2O + SufBCD with bound [2Fe-2S] cluster + 2 SufSE with bound sulfur → ADP(3-) + FAD + 7 hydron + phosphate + SufBCD with two bound [2Fe-2S] clusters + 2 SufSE sulfur acceptor complex in the cytosol. SUF [2Fe-2S] Synthesis II, encoded by BPCIENNM_02482 and BPCIENNM_02479 and BPCIENNM_02481 and BPCIENNM_02480 and BPCIENNM_02483.
- FADH2(2-) + 2 hydron + SufBCD with two bound [2Fe-2S] clusters → FAD + SufBCD with bound [4Fe-4S] cluster in the cytosol. SUF [4Fe-4S] Reduction, encoded by BPCIENNM_02480 and BPCIENNM_02481 and BPCIENNM_02479.
- 4 hydron + SufBCD with bound [4Fe-4S] cluster → tetra-mu3-sulfido-tetrairon(2+) + SufBCD scaffold complex in the cytosol. SUF [4Fe-4S] Transfer, encoded by BPCIENNM_02480 and BPCIENNM_02481 and BPCIENNM_02478 and BPCIENNM_02479.
- tetra-mu3-sulfido-tetrairon(2+) + 2 (S)-S-adenosyl-L-methionine + hydron + NAD(1-) + Octanoate (protein bound) → di-mu-sulfido-diiron(2+) + 2 5'-deoxyadenosine + 2 iron(2+) + Lipoate (protein bound) + 2 L-methionine + NADH(2-) in the cytosol. Lipoate synthase, encoded by BPCIENNM_03704.
- FADH2(2-) + 2 iron(2+) + 2 IscS with bound sulfur + IscU scaffold protein → FAD + 6 hydron + 2 IscS sulfur acceptor protein + IscU with bound [2Fe-2S] cluster in the cytosol. ISC [2Fe-2S] Synthesis, encoded by BPCIENNM_01483 and BPCIENNM_01484.
- L-cysteine zwitterion + IscS sulfur acceptor protein → L-alanine + IscS with bound sulfur in the cytosol. ISC Cysteine desulfuration, encoded by BPCIENNM_01483.
- IscS with bound sulfur + MoaD Protein with bound AMP + NADH(2-) → adenosine 5'-monophosphate(2-) + IscS sulfur acceptor protein + MoaD Protein with thiocarboxylate + NAD(1-) in the cytosol. MoaD sulfuration (nadh, assumed), encoded by BPCIENNM_03554 and BPCIENNM_01483.
- Cyclic pyranopterin monophosphate + copper(2+) + 2 MoaD Protein with thiocarboxylate → 5 hydron + 2 MoaD Protein with carboxylate + Molybdopterin in the cytosol. Molybdopterin synthase, encoded by BPCIENNM_03553 and BPCIENNM_03554.
- ATP(4-) + hydron + MoaD Protein with carboxylate → MoaD Protein with bound AMP + diphosphate(3-) in the cytosol. Molybdopterin synthase sulfurylase, encoded by BPCIENNM_03506.
- ATP(4-) + hydron + Molybdopterin → Adenylated molybdopterin + diphosphate(3-) in the cytosol. Molybdopterin adenylyltransferase, encoded by BPCIENNM_04356.
- Molybdenum cofactor + Adenylated molybdopterin → adenosine 5'-monophosphate(2-) + Bis-molybdenum cofactor + copper(2+) in the cytosol. Bis-molybdenum cofactor synthase, encoded by BPCIENNM_03505.
- Bis-molybdenum cofactor + GTP(4-) + hydron → Bis-molybdopterin mono-guanine dinucleotide + diphosphate(3-) in the cytosol. Bis-molybdopterin guanine dinucleotide synthase (single GDP), encoded by BPCIENNM_00231 or (BPCIENNM_00231 and BPCIENNM_00230).
- Bis-molybdopterin mono-guanine dinucleotide + GTP(4-) + hydron → Bis-molybdopterin guanine dinucleotide + diphosphate(3-) in the cytosol. Bis-molybdopterin guanine dinucleotide synthase, encoded by (BPCIENNM_00231 and BPCIENNM_00230) or BPCIENNM_00231.
- Adenylated molybdopterin + Tungsten binding cofactor → adenosine 5'-monophosphate(2-) + Tungsten bispterin cofactor + copper(2+) in the cytosol. Tungsten bispterin cofactor synthase, encoded by BPCIENNM_03505.
- Tungsten bispterin cofactor + GTP(4-) + hydron → Tungsten bispterin cofactor mono-guanine dinucleotide + diphosphate(3-) in the cytosol. Tungsten bispterin guanine dinucleotide synthase (single GDP), encoded by (BPCIENNM_00231 and BPCIENNM_00230) or BPCIENNM_00231.
- Tungsten bispterin cofactor mono-guanine dinucleotide + GTP(4-) + hydron → Tungsten bispterin cofactor guanine dinucleotide + diphosphate(3-) in the cytosol. Tungsten bispterin guanine dinucleotide synthase, encoded by (BPCIENNM_00231 and BPCIENNM_00230) or BPCIENNM_00231.
- 2 hydron + Adenylated molybdopterin + tungstate → adenosine 5'-monophosphate(2-) + copper(2+) + H2O + Tungsten binding cofactor in the cytosol. Tungsten pterin cofactor synthase, encoded by BPCIENNM_03505.
- 2 hydron + molybdate + Adenylated molybdopterin → adenosine 5'-monophosphate(2-) + copper(2+) + H2O + Molybdenum cofactor in the cytosol. Molybdenum cofactor synthase, encoded by BPCIENNM_03505.
- GTP(4-) + hydron + Molybdenum cofactor → Molybdopterin guanine dinucleotide + diphosphate(3-) in the cytosol. Molybdopterin guanine dinucleotide synthase, encoded by (BPCIENNM_00231 and BPCIENNM_00230) or BPCIENNM_00231.
- CTP(4-) + hydron + Molybdenum cofactor → Molybdopterin cytosine dinucleotide + diphosphate(3-) in the cytosol. Molybdopterin cytidine dinucleotide synthase, encoded by BPCIENNM_01094.
- hydron + NADH(2-) + Trans-Tetradec-2-enoyl-[acyl-carrier protein] → Myristoyl-ACP (n-C14:0ACP) + NAD(1-) in the cytosol. Enoyl-[acyl-carrier-protein] reductase (NADH) (n-C14:0), encoded by BPCIENNM_02904.
- KDO(2)-lipid IV(A) with palmitoleoyl + Myristoyl-ACP (n-C14:0ACP) → Acyl carrier protein + Cold adapted KDO(2)-lipid (A) in the cytosol. Endotoxin Synthesis (myristoyl transferase), encoded by BPCIENNM_02286.
- sn-glycerol 3-phosphate(2-) + Myristoyl-ACP (n-C14:0ACP) → 1-tetradecanoyl-sn-glycerol 3-phosphate + Acyl carrier protein in the cytosol. Glycerol-3-phosphate acyltransferase (C14:0), encoded by BPCIENNM_03139 and BPCIENNM_04839.
- 1-tetradecanoyl-sn-glycerol 3-phosphate + Myristoyl-ACP (n-C14:0ACP) → Acyl carrier protein + 1,2-dimyrsitoylphosphatidate(2-) in the cytosol. 1-tetradecanoyl-sn-glycerol 3-phosphate O-acyltransferase (n-C14:0), encoded by BPCIENNM_00881.
- hydron + Malonyl-[acyl-carrier protein] + Myristoyl-ACP (n-C14:0ACP) → 3-Oxohexadecanoyl-[acyl-carrier protein] + Acyl carrier protein + CO2 in the cytosol. 3-oxoacyl-[acyl-carrier-protein] synthase (n-C16:0), encoded by BPCIENNM_01678 or BPCIENNM_03138.
- H2O + Myristoyl-ACP (n-C14:0ACP) → Acyl carrier protein + hydron + tetradecanoate in the cytosol. Fatty-acyl-ACP hydrolase, encoded by BPCIENNM_03954.
- hydron + NADPH(4-) + Trans-3-cis-9-palmitoleoyl-[acyl-carrier protein] → Cis-hexadec-9-enoyl-[acyl-carrier protein] (n-C16:1) + NADP(3-) in the cytosol. Enoyl-[acyl-carrier-protein] reductase (NADPH) (n-C16:1), encoded by BPCIENNM_02904.
- sn-glycerol 3-phosphate(2-) + Cis-hexadec-9-enoyl-[acyl-carrier protein] (n-C16:1) → 1-hexadec-9-enoyl-sn-glycerol 3-phosphate + Acyl carrier protein in the cytosol. Glycerol-3-phosphate acyltransferase (C16:1), encoded by BPCIENNM_03139 and BPCIENNM_04839.
- 1-hexadec-9-enoyl-sn-glycerol 3-phosphate + Cis-hexadec-9-enoyl-[acyl-carrier protein] (n-C16:1) → Acyl carrier protein + 1,2-dihexadec-9-enoyl-sn-glycerol 3-phosphate in the cytosol. 1-hexadec-7-enoyl-sn-glycerol 3-phosphate O-acyltransferase (n-C16:1), encoded by BPCIENNM_00881.
- H2O + Cis-hexadec-9-enoyl-[acyl-carrier protein] (n-C16:1) → Acyl carrier protein + hydron + palmitoleate in the cytosol. Fatty-acyl-ACP hydrolase, encoded by BPCIENNM_03954.
- Dodecanoyl-ACP (n-C12:0ACP) + hydron + Malonyl-[acyl-carrier protein] → 3-Oxotetradecanoyl-[acyl-carrier protein] + Acyl carrier protein + CO2 in the cytosol. 3-oxoacyl-[acyl-carrier-protein] synthase (n-C14:0), encoded by BPCIENNM_01678 or BPCIENNM_03138.
- hydron + NADPH(4-) + Trans-Dec-2-enoyl-[acyl-carrier protein] → Decanoyl-ACP (n-C10:0ACP) + NADP(3-) in the cytosol. Enoyl-[acyl-carrier-protein] reductase (NADPH) (n-C10:0), encoded by BPCIENNM_02904.
- Decanoyl-ACP (n-C10:0ACP) + H2O → Acyl carrier protein + decanoate + hydron in the cytosol. Fatty-acyl-ACP hydrolase, encoded by BPCIENNM_03954.
- hydron + NADH(2-) + Trans-3-cis-5-dodecenoyl-[acyl-carrier protein] → Cis-dodec-5-enoyl-[acyl-carrier protein] (n-C12:1) + NAD(1-) in the cytosol. Enoyl-[acyl-carrier-protein] reductase (NADH) (n-C12:1), encoded by BPCIENNM_02904.
- precorrin-2(7-) + NAD(1-) → hydron + NADH(2-) + Sirohydrochlorin in the cytosol. Sirohydrochlorin dehydrogenase (NAD), encoded by BPCIENNM_00507.
- hydron + Phosphatidylserine (ditetradec-7-enoyl, n-C14:1) → CO2 + Phosphatidylethanolamine (ditetradec-7-enoyl, n-C14:1) in the cytosol. Phosphatidylserine decarboxylase (n-C14:1), encoded by BPCIENNM_04650.
- hydron + NADH(2-) + Trans-Dec-2-enoyl-[acyl-carrier protein] → Decanoyl-ACP (n-C10:0ACP) + NAD(1-) in the cytosol. Enoyl-[acyl-carrier-protein] reductase (NADH) (n-C10:0), encoded by BPCIENNM_02904.
- 5-amino-1-(5-phospho-D-ribosyl)imidazole + H2O + NAD(1-) → 4-amino-2-methyl-5-phosphonatooxymethylpyrimidine(2-) + 2 formate + 3 hydron + NADH(2-) in the cytosol. 4-amino-2-methyl-5-phosphomethylpyrimidine synthetase, encoded by BPCIENNM_04888.
- hydron + NADH(2-) + Trans-Dodec-2-enoyl-[acyl-carrier protein] → Dodecanoyl-ACP (n-C12:0ACP) + NAD(1-) in the cytosol. Enoyl-[acyl-carrier-protein] reductase (NADH) (n-C12:0), encoded by BPCIENNM_02904.
- Dodecanoyl-ACP (n-C12:0ACP) + sn-glycerol 3-phosphate(2-) → 1-lauroyl-sn-glycerol 3-phosphate(2-) + Acyl carrier protein in the cytosol. Glycerol-3-phosphate acyltransferase (C12:0), encoded by BPCIENNM_03139 and BPCIENNM_04839.
- Dodecanoyl-ACP (n-C12:0ACP) + H2O → Acyl carrier protein + dodecanoate + hydron in the cytosol. Fatty-acyl-ACP hydrolase, encoded by BPCIENNM_03954.
- 2-Acyl-sn-glycero-3-phosphoethanolamine (n-C12:0) + ATP(4-) + dodecanoate → adenosine 5'-monophosphate(2-) + Phosphatidylethanolamine (didodecanoyl, n-C12:0) + diphosphate(3-) in the cytosol. 2-acyl-glycerophospho-ethanolamine acyltransferase (n-C12:0), encoded by BPCIENNM_01146.
- 2-Acyl-sn-glycero-3-phosphoglycerol (n-C12:0) + ATP(4-) + dodecanoate → adenosine 5'-monophosphate(2-) + Phosphatidylglycerol (didodecanoyl, n-C12:0) + diphosphate(3-) in the cytosol. 2-acyl-glycerophospho-glycerol acyltransferase (n-C12:0), encoded by BPCIENNM_01146.
- hydron + NADH(2-) + Trans-Hexadec-2-enoyl-[acyl-carrier protein] → NAD(1-) + Palmitoyl-ACP (n-C16:0ACP) in the cytosol. Enoyl-[acyl-carrier-protein] reductase (NADH) (n-C16:0), encoded by BPCIENNM_02904.
- H2O + Palmitoyl-ACP (n-C16:0ACP) → Acyl carrier protein + hydron + hexadecanoate in the cytosol. Fatty-acyl-ACP hydrolase, encoded by BPCIENNM_03954.
- hydron + NADPH(4-) + Trans-Tetradec-2-enoyl-[acyl-carrier protein] → Myristoyl-ACP (n-C14:0ACP) + NADP(3-) in the cytosol. Enoyl-[acyl-carrier-protein] reductase (NADPH) (n-C14:0), encoded by BPCIENNM_02904.
- hydron + Myristoyl-ACP (n-C14:0ACP) + phosphate → Acyl carrier protein + Tetradecanoyl-phosphate (n-C14:0) in the cytosol. Acyl-(acyl carrier protein):phosphate acyltransferase (C14:0), encoded by BPCIENNM_03139 and BPCIENNM_03143.
- sn-glycerol 3-phosphate(2-) + Tetradecanoyl-phosphate (n-C14:0) → 1-tetradecanoyl-sn-glycerol 3-phosphate + hydron + phosphate in the cytosol. Acyl-phosphate:glycerol-3-phosphate acyltransferase (C14:0), encoded by BPCIENNM_00844.
- hydron + Phosphatidylserine (didodecanoyl, n-C12:0) → CO2 + Phosphatidylethanolamine (didodecanoyl, n-C12:0) in the cytosol. Phosphatidylserine decarboxylase (n-C12:0), encoded by BPCIENNM_04650.
- But-2-enoyl-[acyl-carrier protein] + hydron + NADH(2-) → Butyryl-ACP (n-C4:0ACP) + NAD(1-) in the cytosol. Enoyl-[acyl-carrier-protein] reductase (NADH) (n-C4:0), encoded by BPCIENNM_02904.
- glyceraldehyde 3-phosphate(2-) + NAD(1-) + phosphate ⇌ 3-phosphonato-D-glyceroyl phosphate(4-) + hydron + NADH(2-) in the cytosol. glyceraldehyde-3-phosphate dehydrogenase, encoded by BPCIENNM_02731.
- hydron + Phosphatidylserine (dioctadec-11-enoyl, n-C18:1) → CO2 + Phosphatidylethanolamine (dioctadec-11-enoyl, n-C18:1) in the cytosol. Phosphatidylserine decarboxylase (n-C18:1), encoded by BPCIENNM_04650.
- 2 (S)-S-adenosyl-L-methionine + Phosphatidylethanolamine (dioctadec-11-enoyl, n-C18:1) → 2 S-adenosyl-L-homocysteine zwitterion + Cyclopropane phosphatidylethanolamine (dioctadec-11,12-cyclo-anoyl, n-C18:0 cyclo) + 2 hydron in the cytosol. Cyclopropane fatty acid synthase (Phosphatidylethanolamine, n-C18:0), encoded by BPCIENNM_02501.
- hydron + NADH(2-) + Trans-Hex-2-enoyl-[acyl-carrier protein] → Hexanoyl-ACP (n-C6:0ACP) + NAD(1-) in the cytosol. Enoyl-[acyl-carrier-protein] reductase (NADH) (n-C6:0), encoded by BPCIENNM_02904.
- 2-dehydro-3-deoxy-D-gluconate + NAD(1-) → Ecoli_panGEMs__C04349 + hydron + NADH(2-) in the cytosol. 2-dehydro-3-deoxy-D-gluconate:NAD+ 5-oxidoreductase, encoded by BPCIENNM_04598.
- hydron + NADH(2-) + Trans-Oct-2-enoyl-[acyl-carrier protein] → NAD(1-) + Octanoyl-ACP (n-C8:0ACP) in the cytosol. Enoyl-[acyl-carrier-protein] reductase (NADH) (n-C8:0), encoded by BPCIENNM_02904.
- hydron + Octanoyl-ACP (n-C8:0ACP) → Acyl carrier protein + Octanoate (protein bound) in the cytosol. Lipoyl(octanoyl) transferase, encoded by BPCIENNM_03702.
- hydron + NADH(2-) + 4-oxobutanoate ⇌ Gamma-hydroxybutyrate + NAD(1-) in the cytosol. Gamma-hydroxybutyrate dehydrogenase (NADH), encoded by GAP.
- hydrogen peroxide + hydron + NADH(2-) → 2 H2O + NAD(1-) in the cytosol. NADH peroxidase (EC 1.11.1.1), encoded by BPCIENNM_03725 and BPCIENNM_03726.
- coenzyme A(4-) + 2 Flavodoxin semi oxidized + pyruvate ⇌ acetyl-CoA(4-) + CO2 + 2 Flavodoxin reduced + hydron in the cytosol. Pyruvate synthase, encoded by (BPCIENNM_02768 and BPCIENNM_03651) or (BPCIENNM_02768 and BPCIENNM_01076).
- 2-C-methyl-D-erythritol 2,4-cyclic diphosphate(2-) + 2 Flavodoxin reduced + hydron → 2 Flavodoxin semi oxidized + (2E)-4-hydroxy-3-methylbut-2-enyl diphosphate(3-) + H2O in the cytosol. 2C-methyl-D-erythritol 2,4 cyclodiphosphate dehydratase, encoded by (BPCIENNM_01498 and BPCIENNM_01076) or (BPCIENNM_01498 and BPCIENNM_03651).
- 2 Flavodoxin semi oxidized + NADPH(4-) → 2 Flavodoxin reduced + hydron + NADP(3-) in the cytosol. Flavodoxin reductase (NADPH), encoded by (BPCIENNM_00300 and BPCIENNM_01076) or (BPCIENNM_00300 and BPCIENNM_03651).
- ATP(4-) + 2 Flavodoxin reduced + 2 hydron → dATP(4-) + 2 Flavodoxin semi oxidized + H2O in the cytosol. Ribonucleoside-triphosphate reductase (ATP) (flavodoxin), encoded by (BPCIENNM_00300 and BPCIENNM_03651 and BPCIENNM_04567 and BPCIENNM_04568) or (BPCIENNM_00300 and BPCIENNM_01076 and BPCIENNM_04567 and BPCIENNM_04568) or (BPCIENNM_03651 and BPCIENNM_04567) or (BPCIENNM_01076 and BPCIENNM_04567).
- 2 Flavodoxin reduced + GTP(4-) + 2 hydron → dGTP(4-) + 2 Flavodoxin semi oxidized + H2O in the cytosol. Ribonucleoside-triphosphate reductase (GTP) (flavodoxin), encoded by (BPCIENNM_00300 and BPCIENNM_01076 and BPCIENNM_04567 and BPCIENNM_04568) or (BPCIENNM_01076 and BPCIENNM_04567) or (BPCIENNM_00300 and BPCIENNM_03651 and BPCIENNM_04567 and BPCIENNM_04568) or (BPCIENNM_03651 and BPCIENNM_04567).
- CTP(4-) + 2 Flavodoxin reduced + 2 hydron → dCTP(4-) + 2 Flavodoxin semi oxidized + H2O in the cytosol. Ribonucleoside-triphosphate reductase (CTP) (flavodoxin), encoded by (BPCIENNM_00300 and BPCIENNM_03651 and BPCIENNM_04567 and BPCIENNM_04568) or (BPCIENNM_00300 and BPCIENNM_01076 and BPCIENNM_04567 and BPCIENNM_04568) or (BPCIENNM_01076 and BPCIENNM_04567) or (BPCIENNM_03651 and BPCIENNM_04567).
- 2 Flavodoxin reduced + 2 hydron + UTP(4-) → dUTP(4-) + 2 Flavodoxin semi oxidized + H2O in the cytosol. Ribonucleoside-triphosphate reductase (UTP) (flavodoxin), encoded by (BPCIENNM_00300 and BPCIENNM_03651 and BPCIENNM_04567 and BPCIENNM_04568) or (BPCIENNM_00300 and BPCIENNM_01076 and BPCIENNM_04567 and BPCIENNM_04568) or (BPCIENNM_03651 and BPCIENNM_04567) or (BPCIENNM_01076 and BPCIENNM_04567).
- hydron + Malonyl-[acyl-carrier protein] + malonyl-CoA methyl ester(4-) → CO2 + coenzyme A(4-) + 3-Oxo-glutaryl-[acyl-carrier protein] methyl ester in the cytosol. 3-Oxo-glutaryl-[ACP] methyl ester synthase, encoded by BPCIENNM_03142.
- hydron + NADPH(4-) + 3-Oxo-glutaryl-[acyl-carrier protein] methyl ester → 3-Hydroxyglutaryl-[acyl-carrier protein] methyl ester + NADP(3-) in the cytosol. 3-Oxo-glutaryl-[ACP] methyl ester reductase, encoded by BPCIENNM_03140.
- 3-Hydroxyglutaryl-[acyl-carrier protein] methyl ester → Enoylglutaryl-[acyl-carrier protein] methyl ester + H2O in the cytosol. 3-Oxo-glutaryl-[ACP] methyl ester dehydratase, encoded by BPCIENNM_04188.
- Enoylglutaryl-[acyl-carrier protein] methyl ester + hydron + NADPH(4-) → Glutaryl-[acyl-carrier protein] methyl ester + NADP(3-) in the cytosol. Enoylglutaryl-[ACP] methyl ester reductase, encoded by BPCIENNM_02904.
- Glutaryl-[acyl-carrier protein] methyl ester + hydron + Malonyl-[acyl-carrier protein] → Acyl carrier protein + CO2 + 3-Oxo-pimeloyl-[acyl-carrier protein] methyl ester in the cytosol. 3-Oxo-pimeloyl-[ACP] methyl ester synthase, encoded by BPCIENNM_01678.
- hydron + NADPH(4-) + 3-Oxo-pimeloyl-[acyl-carrier protein] methyl ester → 3-Hydroxypimeloyl-[acyl-carrier protein] methyl ester + NADP(3-) in the cytosol. 3-Oxo-pimeloyl-[ACP] methyl ester reductase, encoded by BPCIENNM_03140.
- 3-Hydroxypimeloyl-[acyl-carrier protein] methyl ester → Enoylpimeloyl-[acyl-carrier protein] methyl ester + H2O in the cytosol. 3-Oxo-pimeloyl-[ACP] methyl ester dehydratase, encoded by BPCIENNM_04188.
- Enoylpimeloyl-[acyl-carrier protein] methyl ester + hydron + NADPH(4-) → NADP(3-) + Pimeloyl-[acyl-carrier protein] methyl ester in the cytosol. Enoylpimeloyl-[ACP] methyl ester reductase, encoded by BPCIENNM_02904.
- H2O + Pimeloyl-[acyl-carrier protein] methyl ester → methanol + Pimeloyl-[acyl-carrier protein] in the cytosol. Pimeloyl-[ACP] methyl ester esterase, encoded by BPCIENNM_00463.
- L-alanine + Pimeloyl-[acyl-carrier protein] → (8S)-8-amino-7-oxononanoic acid zwitterion + Acyl carrier protein + CO2 in the cytosol. 8-amino-7-oxononanoate synthase, encoded by BPCIENNM_03562.
- coenzyme A(4-) + 3-hydroxy-5-phosphonooxypentane-2,4-dione → acetyl-CoA(4-) + glycerone phosphate(2-) in the cytosol. 3-hydroxy-2,4-pentadione 5-phosphate thiolase, encoded by BPCIENNM_02627.
- acetyl-CoA(4-) + DTDP-4-amino-4,6-dideoxy-D-galactose → coenzyme A(4-) + DTDP-4-acetamido-4,6-dideoxy-D-galactose + hydron in the cytosol. DTDP-4-amino-4,6-dideoxy-D-glucose acetyltransferase, encoded by BPCIENNM_00157.
- DTDP-4-acetamido-4,6-dideoxy-D-galactose + beta-D-ManNAcA-(1->4)-alpha-D-GlcNAc-1-diphospho-ditrans,polycis-undecaprenol(3-) → dTDP(3-) + hydron + alpha-D-FucNAc4-(1->4)-beta-D-ManNAcA-(1->4)-D-GlcNAc-undecaprenyl diphosphate(3-) in the cytosol. DTDP-N-4-acetamido-4,6-dideoxy-D-galactose transferase, encoded by BPCIENNM_00160.
- hydron + phosphate + Cis-tetradec-7-enoyl-[acyl-carrier protein] (n-C14:1) → Acyl carrier protein + Tetradecanoyl-phosphate (n-C14:1) in the cytosol. Acyl-(acyl carrier protein):phosphate acyltransferase (C14:1), encoded by BPCIENNM_03139 and BPCIENNM_03143.
- sn-glycerol 3-phosphate(2-) + Tetradecanoyl-phosphate (n-C14:1) → 1-tetradec-7-enoyl-sn-glycerol 3-phosphate + hydron + phosphate in the cytosol. Acyl-phosphate:glycerol-3-phosphate acyltransferase (C14:1), encoded by BPCIENNM_00844.
- hydron + Cis-hexadec-9-enoyl-[acyl-carrier protein] (n-C16:1) + phosphate → Acyl carrier protein + Hexadecanoyl-phosphate (n-C16:1) in the cytosol. Acyl-(acyl carrier protein):phosphate acyltransferase (C16:1), encoded by BPCIENNM_03139 and BPCIENNM_03143.
- sn-glycerol 3-phosphate(2-) + Hexadecanoyl-phosphate (n-C16:1) → 1-hexadec-9-enoyl-sn-glycerol 3-phosphate + hydron + phosphate in the cytosol. Acyl-phosphate:glycerol-3-phosphate acyltransferase (C16:1), encoded by BPCIENNM_00844.
- FADH2(2-) + 2 hydron + IscU with two bound [2Fe-2S] clusters → FAD + IscU with bound [4Fe-4S] cluster in the cytosol. ISC [4Fe-4S] Reduction, encoded by BPCIENNM_01484.
- 4 hydron + IscU with bound [4Fe-4S] cluster → tetra-mu3-sulfido-tetrairon(2+) + IscU scaffold protein in the cytosol. ISC [4Fe-4S] Transfer, encoded by BPCIENNM_01484 and BPCIENNM_01485.
- 2 tetra-mu3-sulfido-tetrairon(2+) + hydrogen peroxide + 2 hydron → 2 [3Fe-4S] damaged iron-sulfur cluster + 2 iron(3+) + 2 H2O in the cytosol. Iron-sulfur cluster damage (peroxide, spontaneous), spontaneous (no gene).
- [3Fe-4S] damaged iron-sulfur cluster + iron(2+) → tetra-mu3-sulfido-tetrairon(2+) in the cytosol. Iron-sulfur cluster repair, encoded by BPCIENNM_04593.
- 2 tetra-mu3-sulfido-tetrairon(2+) + 2 hydron + 2 nitric oxide → 2 [3Fe-4S] damaged iron-sulfur cluster + 2 iron(3+) + H2O + dinitrogen oxide in the cytosol. Iron-sulfur cluster damage (nitrous oxide, spontaneous), spontaneous (no gene).
- [2Fe-1S] desulfurated iron-sulfur cluster + IscS with bound sulfur + IscU scaffold protein → 4 hydron + IscS sulfur acceptor protein + IscU with bound [2Fe-2S] cluster in the cytosol. ISC [2Fe-2S] regeneration, encoded by BPCIENNM_01484 and BPCIENNM_01483.
- 4 hydron + IscU with bound [2Fe-2S] cluster → di-mu-sulfido-diiron(2+) + IscU scaffold protein in the cytosol. ISC [2Fe-2S] Transfer, encoded by BPCIENNM_01484 and BPCIENNM_01485.
- FADH2(2-) + 2 iron(2+) + 2 IscS with bound sulfur + IscU with bound [2Fe-2S] cluster → FAD + 6 hydron + 2 IscS sulfur acceptor protein + IscU with two bound [2Fe-2S] clusters in the cytosol. ISC [2Fe-2S] Synthesis II, encoded by BPCIENNM_01483 and BPCIENNM_01484.
- (6S)-5-formyltetrahydrofolate(2-) + hydron → H2O + (6R)-5,10-methenyltetrahydrofolate in the cytosol. Aminomethyltransferase, encoded by BPCIENNM_01060.
- Dodecanoyl-ACP (n-C12:0ACP) + hydron + phosphate → Acyl carrier protein + Dodecanoly-phosphate (n-C12:0) in the cytosol. Acyl-(acyl carrier protein):phosphate acyltransferase (C12:0), encoded by BPCIENNM_03139 and BPCIENNM_03143.
- Dodecanoly-phosphate (n-C12:0) + sn-glycerol 3-phosphate(2-) → 1-lauroyl-sn-glycerol 3-phosphate(2-) + hydron + phosphate in the cytosol. Acyl-phosphate:glycerol-3-phosphate acyltransferase (C12:0), encoded by BPCIENNM_00844.
- hydron + Palmitoyl-ACP (n-C16:0ACP) + phosphate → Acyl carrier protein + Hexadecanoyl-phosphate (n-C16:0) in the cytosol. Acyl-(acyl carrier protein):phosphate acyltransferase (C16:0), encoded by BPCIENNM_03139 and BPCIENNM_03143.
- H2O + Hexadecanoyl-phosphate (n-C16:0) → 2 hydron + hexadecanoate + phosphate in the cytosol. Acylphosphatase (C16:0), encoded by BPCIENNM_03318.
- 6,7-Dihydropteridine + 3 hydron + NADPH(4-) → NADP(3-) + 5,6,7,8-tetrahydropteridine in the cytosol. Dihydropteridine reductase, encoded by BPCIENNM_03756.
- 6,7-Dihydropteridine + 3 hydron + NADH(2-) → NAD(1-) + 5,6,7,8-tetrahydropteridine in the cytosol. Dihydropteridine reductase (NADH), encoded by BPCIENNM_03756.
- ATP(4-) + dehydroglycinate + 1-deoxy-D-xylulose 5-phosphate(2-) + hydron + IscS with bound sulfur + NADPH(4-) → 4-methyl-5-(2-phosphonatooxyethyl)thiazole(2-) + adenosine 5'-monophosphate(2-) + CO2 + 2 H2O + IscS sulfur acceptor protein + NADP(3-) + diphosphate(3-) in the cytosol. Thiazole phosphate synthesis, encoded by BPCIENNM_03934 and BPCIENNM_04893 and BPCIENNM_01483 and BPCIENNM_04890 and BPCIENNM_04891.
- ATP(4-) + hydron + octanoate → adenosine 5'-monophosphate(2-) + Octanoate (protein bound) + diphosphate(3-) in the cytosol. Octanoate non-lipoylated apo domain ligase, encoded by BPCIENNM_04380.
- ATP(4-) + hydron + Ecoli_panGEMs__h2co3 + L-threonine zwitterion → Ecoli_panGEMs__C20641 + H2O + diphosphate(3-) in the cytosol. ATP:L-threonyl,HCO3- adenylyltransferase, encoded by BPCIENNM_00580.
- Ecoli_panGEMs__C17324 + Ecoli_panGEMs__C20641 → Ecoli_panGEMs__C20751 + adenosine 5'-monophosphate(2-) in the cytosol. L-threonylcarbamoyladenylate:adenine37 in tRNA N6-L-threonylcarbamoyltransferase, encoded by BPCIENNM_00838.
- 2-Acyl-sn-glycero-3-phosphoglycerol (n-C16:0) + ATP(4-) + hexadecanoate → adenosine 5'-monophosphate(2-) + Phosphatidylglycerol (dihexadecanoyl, n-C16:0) + diphosphate(3-) in the cytosol. 2-acyl-glycerophospho-glycerol acyltransferase (n-C16:0), encoded by BPCIENNM_01146.
- 2-Acyl-sn-glycero-3-phosphoglycerol (n-C16:0) + Phosphatidylglycerol (dihexadecanoyl, n-C16:0) → Acyl phosphatidylglycerol (n-C16:0) + sn-glycero-3-phosphoglycerol(1-) in the cytosol. Lysophospholipase L2 (acyltransferase, 2-acyl-glycerophosphoglycerol, n-C16:0), encoded by BPCIENNM_00198.
- 2-hexadecanoyl-sn-glycero-3-phosphoethanolamine zwitterion + Phosphatidylglycerol (dihexadecanoyl, n-C16:0) → Acyl phosphatidylglycerol (n-C16:0) + glycerophosphatidylethanolamine in the cytosol. Lysophospholipase L2 (acyltransferase, 2-acyl-glycerophosphoethanolamine, n-C16:0), encoded by BPCIENNM_00198.
- sn-glycerol 3-phosphate(2-) + Hexadecanoyl-phosphate (n-C16:0) → 1-palmitoyl-sn-glycerol 3-phosphate(2-) + hydron + phosphate in the cytosol. Acyl-phosphate:glycerol-3-phosphate acyltransferase (C16:0), encoded by BPCIENNM_00844.
- Dodecanoly-phosphate (n-C12:0) + H2O → dodecanoate + 2 hydron + phosphate in the cytosol. Acylphosphatase (C12:0), encoded by BPCIENNM_03318.
- H2O + Hexadecanoyl-phosphate (n-C16:1) → 2 hydron + palmitoleate + phosphate in the cytosol. Acylphosphatase (C16:1), encoded by BPCIENNM_03318.
- 2-Acyl-sn-glycero-3-phosphoethanolamine (n-C16:1) + ATP(4-) + palmitoleate → adenosine 5'-monophosphate(2-) + Phosphatidylethanolamine (dihexadec-9enoyl, n-C16:1) + diphosphate(3-) in the cytosol. 2-acyl-glycerophospho-ethanolamine acyltransferase (n-C16:1), encoded by BPCIENNM_01146.
- 2-Acyl-sn-glycero-3-phosphoglycerol (n-C16:1) + ATP(4-) + palmitoleate → adenosine 5'-monophosphate(2-) + Phosphatidylglycerol (dihexadec-9-enoyl, n-C16:1) + diphosphate(3-) in the cytosol. 2-acyl-glycerophospho-glycerol acyltransferase (n-C16:1), encoded by BPCIENNM_01146.
- 2-Acyl-sn-glycero-3-phosphoglycerol (n-C16:1) + Phosphatidylglycerol (dihexadec-9-enoyl, n-C16:1) → Acyl phosphatidylglycerol (n-C16:1) + sn-glycero-3-phosphoglycerol(1-) in the cytosol. Lysophospholipase L2 (acyltransferase, 2-acyl-glycerophosphoglycerol, n-C16:1), encoded by BPCIENNM_00198.
- 2 (S)-S-adenosyl-L-methionine + Phosphatidylglycerol (dihexadec-9-enoyl, n-C16:1) → 2 S-adenosyl-L-homocysteine zwitterion + Cyclopropane phosphatidylglycerol (dihexadec-9,10-cyclo-anoyl, n-C16:0 cyclo) + 2 hydron in the cytosol. Cyclopropane fatty acid synthase (Phosphatidylglycerol, n-C16:0), encoded by BPCIENNM_02501.
- 2-Acyl-sn-glycero-3-phosphoethanolamine (n-C16:1) + Phosphatidylglycerol (dihexadec-9-enoyl, n-C16:1) → Acyl phosphatidylglycerol (n-C16:1) + glycerophosphatidylethanolamine in the cytosol. Lysophospholipase L2 (acyltransferase, 2-acyl-glycerophosphoethanolamine, n-C16:1), encoded by BPCIENNM_00198.
- H2O + Tetradecanoyl-phosphate (n-C14:1) → 2 hydron + phosphate + myristoleate in the cytosol. Acylphosphatase (C14:1), encoded by BPCIENNM_03318.
- 2-Acyl-sn-glycero-3-phosphoethanolamine (n-C14:1) + ATP(4-) + myristoleate → adenosine 5'-monophosphate(2-) + Phosphatidylethanolamine (ditetradec-7-enoyl, n-C14:1) + diphosphate(3-) in the cytosol. 2-acyl-glycerophospho-ethanolamine acyltransferase (n-C14:1), encoded by BPCIENNM_01146.
- 2-Acyl-sn-glycero-3-phosphoglycerol (n-C14:1) + ATP(4-) + myristoleate → adenosine 5'-monophosphate(2-) + Phosphatidylglycerol (ditetradec-7-enoyl, n-C14:1) + diphosphate(3-) in the cytosol. 2-acyl-glycerophospho-glycerol acyltransferase (n-C14:1), encoded by BPCIENNM_01146.
- 2-Acyl-sn-glycero-3-phosphoglycerol (n-C14:1) + Phosphatidylglycerol (ditetradec-7-enoyl, n-C14:1) → Acyl phosphatidylglycerol (n-C14:1) + sn-glycero-3-phosphoglycerol(1-) in the cytosol. Lysophospholipase L2 (acyltransferase, 2-acyl-glycerophosphoglycerol, n-C14:1), encoded by BPCIENNM_00198.
- 2-Acyl-sn-glycero-3-phosphoethanolamine (n-C14:1) + Phosphatidylglycerol (ditetradec-7-enoyl, n-C14:1) → Acyl phosphatidylglycerol (n-C14:1) + glycerophosphatidylethanolamine in the cytosol. Lysophospholipase L2 (acyltransferase, 2-acyl-glycerophosphoethanolamine, n-C14:1), encoded by BPCIENNM_00198.
- acetyl-CoA(4-) + L-phenylalanine zwitterion → Ecoli_panGEMs__C03519 + coenzyme A(4-) in the cytosol. acetyl-CoA:L-phenylalanine N-acetyltransferase, encoded by BPCIENNM_00433.
- acetyl-CoA(4-) + Rhamanosyl-N-acetylglucosamyl-undecaprenyl diphosphate → O-acetyl-rhamanosyl-N-acetylglucosamyl-undecaprenyl diphosphate + coenzyme A(4-) in the cytosol. Rhamanosyl-N-acetylglucosamyl-undecaprenyl diphosphate O-acetyltransferase (LPS O16 antigen biosynthesis), encoded by GAP.